bin_015 (David-Lee86/min-com-choc): UMP biosynthesis I
Organism: an organism or community that the file does not name
6 reactions and 10 genes.

1. Carbon-dioxide:L-glutamine amido-ligase (ADP-forming, (CARBPSYN-RXN)
   2 ATP + L-glutamine + hydrogencarbonate + H2O → L-glutamate + carbamoyl phosphate + 2 ADP + phosphate + 2 H+  (cytosol)
   Genes: (bin_015_contig20_137096_138556_+) or (bin_015_contig20_134119_135090_+) or (bin_015_contig20_135304_136308_+)

2. Carbamoyl-phosphate:L-aspartate carbamoyltransferase (ASPCARBTRANS-RXN)
   L-aspartate + carbamoyl phosphate → H+ + N-carbamoyl-L-aspartate + phosphate  (cytosol)
   Genes: bin_015_contig4_204450_204707_-

3. (S)-Dihydroorotate amidohydrolase (DIHYDROOROT-RXN)
   H+ + N-carbamoyl-L-aspartate → (S)-dihydroorotate + H2O  (cytosol)
   Genes: (bin_015_contig4_203528_204322_-) or (bin_015_contig4_203035_203334_-)

4. dihydoorotic acid dehydrogenase (quinone8) (DIHYDROOROTATE-DEHYDROGENASE-RXN)
   an electron-transfer quinone + (S)-dihydroorotate → an electron-transfer quinol + orotate  (cytosol)
   Genes: (bin_015_contig6_27309_27668_-) or (bin_015_contig6_26632_27297_-)

5. Orotidine-5'-phosphate:pyrophosphate phosphoribosyltransferase (OROPRIBTRANS-RXN)
   5-phospho-α-D-ribose 1-diphosphate + orotate → orotidine 5'-phosphate + diphosphate  (cytosol)
   Genes: bin_015_contig20_47614_48144_+

6. Orotidine-5'-phosphate carboxy-lyase (OROTPDECARB-RXN)
   H+ + orotidine 5'-phosphate → CO2 + UMP  (cytosol)
   Genes: bin_015_contig26_59048_59761_+

Genes: bin_015_contig6_27309_27668_-, bin_015_contig6_26632_27297_-, bin_015_contig20_47614_48144_+, bin_015_contig4_204450_204707_-, bin_015_contig4_203528_204322_-, bin_015_contig4_203035_203334_-, bin_015_contig20_137096_138556_+, bin_015_contig20_134119_135090_+, bin_015_contig20_135304_136308_+, bin_015_contig26_59048_59761_+